Streptomycin biosynthesis in Lactobacillus delbrueckii subsp. lactis DSM 20072
Subsystem of Lactobacillus delbrueckii subsp. lactis DSM 20072 strain DSM 20072 (Tjmoutinho/Lactobacillus), a genome-scale metabolic model of Lactobacillus delbrueckii subsp. lactis DSM 20072. It holds 6 reactions and 7 genes.
The model file names no subsystems; reactions are grouped by the subsystem or pathway that their identifiers have in BiGG, VMH, KEGG or MetaCyc, so a group may be only a fragment of its pathway.

reaction | equation | compartment | EC | gene rule | PMID
dTTP:alpha-D-glucose-1-phosphate thymidylyltransferase | Glucose-1-phosphate + TTP <-> PPi + dTDPglucose | cytosol | 2.7.7.24 | 888027_._7_._peg_._1908 | -
dTDPglucose 4,6-hydro-lyase | dTDPglucose -> H2O + dTDP-4-oxo-6-deoxy-D-glucose | cytosol | 4.2.1.46 | 888027_._7_._peg_._1909 | -
dTDP-4-dehydro-6-deoxy-D-glucose 3,5-epimerase | dTDP-4-oxo-6-deoxy-D-glucose <-> dTDP-4-oxo-L-rhamnose | cytosol | 5.1.3.13 | 888027_._7_._peg_._1907 | -
dTDP-6-deoxy-L-mannose:NADP+ 4-oxidoreductase | NADP + dTDP-rhamnose <-> NADPH + H+ + dTDP-4-oxo-L-rhamnose | cytosol | 1.1.1.133 | 888027_._7_._peg_._1906 or 888027_._7_._peg_._1906 | -
ATP:streptomycin 6-phosphotransferase | ATP + Streptomycin <-> ADP + Streptomycin 6-phosphate | cytosol | 2.7.1.72 | 888027_._7_._peg_._2221 or 888027_._7_._peg_._2222 | -
ATP:D-glucose 6-phosphotransferase | ATP + D-Glucose <-> ADP + H+ + D-glucose-6-phosphate | cytosol | 2.7.1.1, 2.7.1.2 | 888027_._7_._peg_._2067 | -